AGORA2 Streptococcus agalactiae GB00651: Alanine and aspartate metabolism
Organism: Streptococcus agalactiae GB00651
8 reactions and 8 genes.

- L-alanine <-> D-alanine in the cytosol. Alanine Racemase (EC 5.1.1.1), encoded by 1154926.3.850.peg.
- 2 D-alanine + ATP -> ADP + D-Alanyl-D-alanine + H+ + phosphate in the cytosol. D-alanine--D-alanine ligase (EC 6.3.2.4), no gene assigned.
- N-acetyl-L-aspartate(2-) + H2O -> Acetate + L-aspartate in the cytosol. N-Acetyl-L-Aspartate Amidohydrolase (EC 3.5.1.15), encoded by SAG0335_RS116970.
- L-aspartate + ATP + L-citrulline <-> AMP + N(omega)-(L-Arginino)succinate + H+ + Diphosphate in the cytosol. argininosuccinate synthase, reversible (EC 6.3.4.5), encoded by 1154926.3.302_23.peg.
- N(omega)-(L-Arginino)succinate <-> L-arginine + Fumarate in the cytosol. Argininosuccinate Lyase (EC 4.3.2.1), encoded by 1154926.3.303_26.peg or 1154926.3.372_25.peg.
- L-aspartate + ATP + Ammonium -> AMP + L-asparagine + H+ + Diphosphate in the cytosol. asparagine synthetase (EC 6.3.1.1), encoded by 1154926.3.1578.peg.
- L-asparagine + H2O -> L-aspartate + Ammonium in the cytosol. L-Asparagine Amidohydrolase / Cyanoamino Acid Metabolism / Nitrogen Metabolism Ec:3.5.1.1 Ec:3.5.1.38, encoded by 1154926.3.845_15.peg.
- 2-Oxoglutarate + L-aspartate <-> L-glutamate + Oxaloacetate in the cytosol. Aspartate Transaminase (EC 2.6.1.1), encoded by 1154926.3.1504.peg.

Genes: 1154926.3.850.peg, 1154926.3.303_26.peg, 1154926.3.372_25.peg, 1154926.3.302_23.peg, 1154926.3.1578.peg, 1154926.3.1504.peg, SAG0335_RS116970, 1154926.3.845_15.peg